One subsystem of 824.5 (emmamglass/PATHGENN), a genome-scale metabolic model of Campylobacter gracilis: 15 reactions and 14 genes.
The model file names no subsystems; reactions are grouped by the subsystem or pathway that their identifiers have in BiGG, VMH, KEGG or MetaCyc, so a group may be only a fragment of its pathway.
The model names genes by KEGG entries, such as cgra:CGRAC_0778. These are probably homologs, not this organism's own genes.

- 2-amino-4-oxo-4,7-dihydro-3H-pyrrolo[2,3-d]pyrimidine-5-carboxylate + ATP + NH3 → 7-Cyano-7-deazaguanine + H2O + ADP + Phosphate + H+ in the cytosol. 7-carboxy-7-carbaguanine:ammonia ligase (ADP-forming) (EC 6.3.4.20), encoded by cgra:CGRAC_0778.
- H2O + GTP → 8-amino-2,12,12-trihydroxy-4,4a,5a,6,9,10,11,11a,12,12a-decahydro-[1,3,2]dioxaphosphinino[4',5':5,6]pyrano[3,2-g]pteridine 2-oxide + PPi + H+ in the cytosol. Molybdenum Cofactor Biosynthesis Protein 1 (EC 4.1.99.18), encoded by cpy:Cphy_1480 or gph:GEMMAAP_09050 or cgra:CGRAC_0328.
- H2O + GTP → Formamidopyrimidine nucleoside triphosphate + H+ in the cytosol. Gtp 8,9-Hydrolase (EC 3.5.4.16), encoded by cgra:CGRAC_1721 or wsu:WS2117 or cgra:CGRAC_0083.
- H2O + Formamidopyrimidine nucleoside triphosphate ⇌ 2,5-Diaminopyrimidine nucleoside triphosphate + Formate + H+ in the cytosol. Formamidopyrimidine Nucleoside Triphosphate Amidohydrolase (EC 3.5.4.16), encoded by cgra:CGRAC_1721 or wsu:WS2117 or cgra:CGRAC_0083.
- 2,5-Diaminopyrimidine nucleoside triphosphate ⇌ 2,5-Diamino-6-(5'-triphosphoryl-3',4'-trihydroxy-2'-oxopentyl)- amino-4-oxopyrimidine in the cytosol. 2,5-Diaminopyrimidine Nucleoside Triphosphate Mutase (EC 3.5.4.16), encoded by cgra:CGRAC_1721 or wsu:WS2117 or cgra:CGRAC_0083.
- 2,5-Diamino-6-(5'-triphosphoryl-3',4'-trihydroxy-2'-oxopentyl)- amino-4-oxopyrimidine → H2O + 7,8-Dihydroneopterin 3'-triphosphate in the cytosol. 2-Amino-4-Hydroxy-6-(Erythro-1,2,3-Trihydroxypropyl) Dihydropteridine Triphosphate Hydrolase (EC 3.5.4.16), encoded by cgra:CGRAC_1721 or wsu:WS2117 or cgra:CGRAC_0083.
- 7,8-Dihydroneopterin 3'-triphosphate + 3 H2O → 3 Phosphate + 2 H+ + Dihydroneopterin in the cytosol. 2-Amino-4-Hydroxy-6-(Erythro-1,2,3-Trihydroxypropyl) Dihydropteridine Triphosphate Phosphohydrolase (Alkaline Optimum) (EC 3.1.3.1), encoded by llm:llmg_1854.
- Dihydroneopterin ⇌ Glycolaldehyde + 6-hydroxymethyl dihydropterin in the cytosol. Dihydroneopterin Aldolase (EC 4.1.2.25), encoded by cgra:CGRAC_1834.
- ATP + 6-hydroxymethyl dihydropterin ⇌ 2-Amino-4-hydroxy-6-hydroxymethyl-7-8-dihydropteridinediphosphate + AMP + 2 H+ in the cytosol. 2-amino-4-hydroxy-6-hydroxymethyldihydropteridine diphosphokinase (EC 2.7.6.3), encoded by cgra:CGRAC_1953.
- ABEE + 2-Amino-4-hydroxy-6-hydroxymethyl-7-8-dihydropteridinediphosphate → PPi + Dihydropteroate in the cytosol. (2-amino-4-hydroxy-7,8-dihydropteridin-6-yl)methyl-diphosphate:4-aminobenzoate 2-amino-4-hydroxydihydropteridine-6-methenyltransferase (EC 2.5.1.15), encoded by cgra:CGRAC_1451.
- Dihydropteroate + ATP + L-Glutamate → Dihydrofolate + ADP + Phosphate + H+ in the cytosol. 7,8-dihydrofolate synthetase (EC 6.3.2.12, 6.3.2.17), encoded by cgra:CGRAC_0720.
- ABEE + 6-hydroxymethyl dihydropterin ⇌ H2O + Dihydropteroate in the cytosol. 2-Amino-4-hydroxy-6-hydroxymethyl-7,8-dihydropteridine:4- (EC 2.5.1.15), encoded by cgra:CGRAC_1451.
- 7,8-Dihydroneopterin 3'-triphosphate ⇌ Triphosphate + 6-Pyruvoyltetrahydropterin in the cytosol. 2-Amino-4-Hydroxy-6-(Erythro-1,2,3-Trihydroxypropyl) Dihydropteridine Triphosphate Lyase (EC 4.2.3.12), encoded by cgra:CGRAC_0330.
- H2O + 7,8-Dihydroneopterin 3'-triphosphate ⇌ 2-amino-4-oxo-3,4,5,6,7,8-hexahydropteridine-6-carboxylate + H+ + Acetaldehyde + Triphosphate in the cytosol. 7,8-Dihydroneopterin 3'-Triphosphate Acetaldehyde-Lyase (6-Carboxy-5,6,7,8-Tetrahydropterin And Triphosphate-Forming) (EC 4.1.2.50), encoded by cgra:CGRAC_0330.
- H2O + 7,8-Dihydroneopterin 3'-triphosphate → Dihydroneopterin phosphate + PPi + H+ in the cytosol. Dihydroneopterin triphosphate pyrophosphatase (EC 3.6.1.-, 3.6.1.67), encoded by mmb:Mmol_2280.

Subsystem: Folate biosynthesis